KBase model GCF_000738435.1: Arginine and proline metabolism
Organism: Planktomarina temperata RCA23
22 reactions and 29 genes.
The model file names no subsystems; reactions are grouped by the subsystem or pathway that their identifiers have in BiGG, VMH, KEGG or MetaCyc, so a group may be only a fragment of its pathway.

1. N2-Acetyl-L-ornithine:2-oxoglutarate aminotransferase (rxn01637_c0), EC 2.6.1.11
   2-Oxoglutarate + N-Acetylornithine <-> L-Glutamate + 2-Acetamido-5-oxopentanoate  (cytosol)
   Genes: RCA23_RS00940

2. ATP:L-glutamate 5-phosphotransferase (rxn00179_c0), EC 2.7.2.11
   ATP + L-Glutamate <-> ADP + L-Glutamyl 5-phosphate  (cytosol)
   Genes: RCA23_RS06540

3. L-glutamate-5-semialdehyde:NADP+ 5-oxidoreductase (phosphorylating) (rxn02373_c0), EC 1.2.1.41
   NADPH + H+ + L-Glutamyl 5-phosphate -> NADP + Phosphate + L-Glutamate5-semialdehyde  (cytosol)
   Genes: RCA23_RS06545

4. L-glutamate 5-semialdehyde dehydratase (spontaneous) (rxn02374_c0)
   L-Glutamate5-semialdehyde -> H2O + H+ + 1-Pyrroline-5-carboxylate  (cytosol)

5. Proline dehydrogenase (rxn09188_c0), EC 1.5.99.8
   FAD + L-Proline <-> FADH2 + 1-Pyrroline-5-carboxylate  (cytosol)
   Genes: RCA23_RS12455

6. L-Proline:NADP+ 5-oxidoreductase (rxn00931_c0), EC 1.5.1.2
   NADP + L-Proline <-> NADPH + 2 H+ + 1-Pyrroline-5-carboxylate  (cytosol)
   Genes: RCA23_RS10515

7. L-Proline:NAD+ 5-oxidoreductase (rxn00929_c0), EC 1.5.1.2
   NAD + L-Proline <-> NADH + 2 H+ + 1-Pyrroline-5-carboxylate  (cytosol)
   Genes: RCA23_RS10515

8. L-Glutamate 5-semialdehyde:NAD+ oxidoreductase (rxn00183_c0), EC 1.2.1.88, 1.5.1.12
   H2O + NAD + L-Glutamate5-semialdehyde -> NADH + L-Glutamate + 2 H+  (cytosol)
   Genes: RCA23_RS12455

9. Acetyl-CoA:L-glutamate N-acetyltransferase (rxn00192_c0), EC 2.3.1.1
   Acetyl-CoA + L-Glutamate -> CoA + H+ + N-Acetyl-L-glutamate  (cytosol)
   Genes: RCA23_RS15765

10. N2-Acetyl-L-ornithine:L-glutamate N-acetyltransferase (rxn01636_c0), EC 2.3.1.35
   L-Glutamate + N-Acetylornithine <-> Ornithine + N-Acetyl-L-glutamate  (cytosol)
   Genes: RCA23_RS15765

11. L-ornithine ammonia-lyase (cyclizing; L-proline-forming) (rxn00471_c0), EC 4.3.1.12
   Ornithine -> NH3 + L-Proline  (cytosol)
   Genes: RCA23_RS04785 and RCA23_RS12450 and RCA23_RS02570

12. N2-Acetyl-L-ornithine amidohydrolase (rxn00469_c0), EC 3.5.1.14, 3.5.1.16
   H2O + N-Acetylornithine <-> Acetate + Ornithine  (cytosol)
   Genes: RCA23_RS05465

13. Carbamoyl-phosphate:L-ornithine carbamoyltransferase (rxn01019_c0), EC 2.1.3.3
   Ornithine + Carbamoylphosphate -> Phosphate + H+ + Citrulline  (cytosol)
   Genes: RCA23_RS00945

14. L-ornithine carboxy-lyase (putrescine-forming) (rxn00470_c0), EC 4.1.1.17
   Ornithine + H+ -> CO2 + Putrescine  (cytosol)

15. ATP:N-acetyl-L-glutamate 5-phosphotransferase (rxn01917_c0), EC 2.7.2.8
   ATP + N-Acetyl-L-glutamate <-> ADP + n-acetylglutamyl-phosphate  (cytosol)
   Genes: RCA23_RS12160

16. N-acetyl-L-glutamate-5-semialdehyde:NADP+ 5-oxidoreductase (phosphrylating) (rxn02465_c0), EC 1.2.1.38
   NADPH + H+ + n-acetylglutamyl-phosphate -> NADP + Phosphate + 2-Acetamido-5-oxopentanoate  (cytosol)
   Genes: RCA23_RS07565

17. L-Arginine amidinohydrolase (rxn00394_c0), EC 3.5.3.1
   H2O + L-Arginine -> Ornithine + Urea  (cytosol)
   Genes: RCA23_RS12445

18. trans-4-Hydroxy-L-proline:(acceptor) oxidoreductase (rxn02359_c0), EC 1.5.-.-
   FAD + trans-4-Hydroxy-L-proline <-> FADH2 + 3-Hydroxy-L-1-pyrroline-5-carboxylate  (cytosol)
   Genes: RCA23_RS12455

19. Agmatine amidinohydrolase (rxn00858_c0), EC 3.5.3.11
   H2O + Agmatine -> Urea + Putrescine  (cytosol)
   Genes: RCA23_RS09145

20. 4-Aminobutyraldehyde:NAD+ oxidoreductase (rxn01459_c0), EC 1.2.1.3
   H2O + NADP + 4-Aminobutanal -> NADPH + 2 H+ + GABA  (cytosol)
   Genes: RCA23_RS02475 and RCA23_RS13430 and RCA23_RS11525 and RCA23_RS14460 and RCA23_RS05675 and RCA23_RS00655 and RCA23_RS13785 and RCA23_RS14750 and RCA23_RS09510 and RCA23_RS12900 and RCA23_RS09665 and RCA23_RS04235 and RCA23_RS03805

21. 4-aminobutanal:NAD+ 1-oxidoreductase (rxn01851_c0), EC 1.2.1.-, 1.2.1.19, 1.2.1.3
   H2O + NAD + 4-Aminobutanal -> NADH + 2 H+ + GABA  (cytosol)
   Genes: RCA23_RS02475 and RCA23_RS13430 and RCA23_RS11525 and RCA23_RS14460 and RCA23_RS05675 and RCA23_RS00655 and RCA23_RS13785 and RCA23_RS14750 and RCA23_RS09510 and RCA23_RS12900 and RCA23_RS09665 and RCA23_RS04235 and RCA23_RS03805

22. Agmatine iminohydrolase (rxn01029_c0), EC 3.5.3.12
   H2O + Agmatine -> NH3 + N-Carbamoylputrescine  (cytosol)
   Genes: RCA23_RS00355

Genes: RCA23_RS06540, RCA23_RS15765, RCA23_RS04785, RCA23_RS12450, RCA23_RS02570, RCA23_RS12455, RCA23_RS00940, RCA23_RS12160, RCA23_RS12445, RCA23_RS10515, RCA23_RS05465, RCA23_RS09145, RCA23_RS02475, RCA23_RS13430, RCA23_RS11525, RCA23_RS14460, RCA23_RS05675, RCA23_RS00655, RCA23_RS13785, RCA23_RS14750, RCA23_RS09510, RCA23_RS12900, RCA23_RS09665, RCA23_RS04235, RCA23_RS03805, RCA23_RS06545, RCA23_RS07565, RCA23_RS00355, RCA23_RS00945